One subsystem of iLF82_1304 (pascalaldo/bigg_models_data), a genome-scale metabolic model of an organism or community that the file does not name: 7 reactions and 1 gene.

reaction | equation | compartment | EC | gene rule | PMID
Cyanate transport via proton symport (periplasm) | Cyanate [periplasm] + H+ [periplasm] => H+ [cytosol] + Cyanate [cytosol] | several | - | - | -
S-methylmethionine permease (periplasm) | H+ [periplasm] + S-Methyl-L-methionine [periplasm] => S-Methyl-L-methionine [cytosol] + H+ [cytosol] | several | - | - | -
2-O-alpha-mannosyl-D-glycerate transport via PEP:Pyr PTS (periplasm) | Phosphoenolpyruvate [cytosol] + 2(alpha-D-Mannosyl)-D-glycerate [periplasm] => Pyruvate [cytosol] + 2(alpha-D-Mannosyl-6-phosphate)-D-glycerate [cytosol] | several | - | - | -
3-hydroxycinnamic acid transport via proton symport; reversible (periplasm) | 3-hydroxycinnamic acid [periplasm] + H+ [periplasm] <=> 3-hydroxycinnamic acid [cytosol] + H+ [cytosol] | several | - | - | -
psicoselysine transport via proton symport (periplasm) | psicoselysine [periplasm] + H+ [periplasm] => H+ [cytosol] + psicoselysine [cytosol] | several | - | - | -
Indole transport via proton symport; irreversible (periplasm) | Indole [cytosol] + H+ [cytosol] => Indole [periplasm] + H+ [periplasm] | several | - | LF82_0024 | -
3-(3-hydroxyphenyl)propionate transport via proton symport; reversible (periplasm) | H+ [periplasm] + 3-(3-hydroxy-phenyl)propionate [periplasm] <=> 3-(3-hydroxy-phenyl)propionate [cytosol] + H+ [cytosol] | several | - | - | -

Subsystem: Inner Membrane